AAA027L06_SEED_model (joshamilton/Hamilton_acI_2017): Pyrimidine metabolism
Organism: an organism or community that the file does not name
26 reactions and 25 genes.
The model file names no subsystems; reactions are grouped by the subsystem or pathway that their identifiers have in BiGG, VMH, KEGG or MetaCyc, so a group may be only a fragment of its pathway.

reaction | equation | compartment | EC | gene rule | PMID
ATP:nucleoside-diphosphate phosphatransferase | ATP + dUDP <=> dUTP + ADP | cytosol_0 | 2.7.4.6 | AAA027L06_CDS_1413 | -
dUTP nucleotidohydrolase | dUTP + H2O => PPi + dUMP | cytosol_0 | 3.6.1.23 | AAA027L06_CDS_2056 | -
ATP:deoxyuridine 5'-phosphotransferase | Deoxyuridine + ATP <=> dUMP + ADP | cytosol_0 | 2.7.1.21 | AAA027L06_CDS_1297 | -
ATP:nucleoside-diphosphate phosphatransferase | ATP + UDP <=> UTP + ADP | cytosol_0 | 2.7.4.6 | AAA027L06_CDS_1413 | -
UTP:ammonia ligase(ADP-forming) | ATP + NH3 + UTP <=> 2 H+ + Phosphate + ADP + CTP | cytosol_0 | 6.3.4.2 | AAA027L06_CDS_1488 | -
ATP:nucleoside-diphosphate phosphatransferase | ATP + CDP <=> ADP + CTP | cytosol_0 | 2.7.4.6 | AAA027L06_CDS_1413 | -
CTP aminohydrolase | H+ + H2O + CTP => NH3 + UTP | cytosol_0 | 3.5.4.13 | AAA027L06_CDS_2248 | -
UTP:ammonia ligase(ADP-forming) | ATP + H2O + UTP + L-Glutamine => 2 H+ + Phosphate + L-Glutamate + ADP + CTP | cytosol_0 | 6.3.4.2 | AAA027L06_CDS_1488 | -
ATP:thymidine 5'-phosphotransferase | ATP + Thymidine <=> dTMP + ADP | cytosol_0 | 2.7.1.21 | AAA027L06_CDS_1297 | -
ATP:dTMP phosphotransferase | ATP + dTMP <=> dTDP + ADP | cytosol_0 | 2.7.4.9 | AAA027L06_CDS_1333 | -
ATP:nucleoside-diphosphate phosphatransferase | ATP + dTDP <=> TTP + ADP | cytosol_0 | 2.7.4.6 | AAA027L06_CDS_1413 | -
ATP:nucleoside-diphosphate phosphatransferase | ATP + dCDP <=> dCTP + ADP | cytosol_0 | 2.7.4.6 | AAA027L06_CDS_1413 | -
dCTP aminohydrolase | H+ + H2O + dCTP => dUTP + NH3 | cytosol_0 | 3.5.4.13 | AAA027L06_CDS_2248 | -
Cytidine aminohydrolase | Cytidine + H+ + H2O => Uridine + NH3 | cytosol_0 | 3.5.4.5 | AAA027L06_CDS_1805 | -
(S)-Dihydroorotate:oxygen oxidoreductase | S-Dihydroorotate + O2 => Orotate + H2O2 | cytosol_0 | 1.3.99.11 | AAA027L06_CDS_2444 and AAA027L06_CDS_2445 | -
Orotidine-5'-phosphate:pyrophosphate phosphoribosyltransferase | Orotate + PRPP => PPi + Orotidylic acid | cytosol_0 | 2.4.2.10 | AAA027L06_CDS_1329 | -
Orotidine-5'-phosphate carboxy-lyase | H+ + Orotidylic acid => UMP + CO2 | cytosol_0 | 4.1.1.23 | AAA027L06_CDS_2446 | -
(S)-Dihydroorotate amidohydrolase | H2O + S-Dihydroorotate <=> H+ + N-Carbamoyl-L-aspartate | cytosol_0 | 3.5.2.3 | AAA027L06_CDS_2441 | -
Deoxycytidine aminohydrolase | H+ + H2O + Deoxycytidine => Deoxyuridine + NH3 | cytosol_0 | 3.5.4.5 | AAA027L06_CDS_1805 | -
deoxyuridine:orthophosphate 2-deoxy-D-ribosyltransferase | Deoxyuridine + H+ + Phosphate <=> Uracil + deoxyribose-1-phosphate | cytosol_0 | 2.4.2.4 | AAA027L06_CDS_1207 | -
UMP:pyrophosphate phosphoribosyltransferase | Uracil + PRPP => UMP + PPi | cytosol_0 | 2.4.2.9 | (AAA027L06_CDS_1636 or AAA027L06_CDS_2439) and AAA027L06_CDS_2439 | -
Uracil hydro-lyase (adding D-ribose 5-phosphate) | Uracil + ribose-5-phosphate => H2O + Pseudouridine 5'-phosphate | cytosol_0 | 4.2.1.70 | (AAA027L06_CDS_1741 and AAA027L06_CDS_1547) or unknown genes and AAA027L06_CDS_1942 and unknown gene and AAA027L06_CDS_1482) | -
Thymidine:orthophosphate deoxyribosyltransferase | H+ + Thymidine + Phosphate <=> Thymine + deoxyribose-1-phosphate | cytosol_0 | 2.4.2.4 | AAA027L06_CDS_1201 or AAA027L06_CDS_1804 | -
Carbon-dioxide:L-glutamine amido-ligase (ADP-forming, | 2 ATP + H2O + L-Glutamine + H2CO3 => H+ + Phosphate + Carbamoylphosphate + L-Glutamate + 2 ADP | cytosol_0 | 6.3.5.5 | AAA027L06_CDS_2442 and AAA027L06_CDS_2443 | -
Carbamoyl-phosphate:L-aspartate carbamoyltransferase | L-Aspartate + Carbamoylphosphate => 2 H+ + Phosphate + N-Carbamoyl-L-aspartate | cytosol_0 | 2.1.3.2 | AAA027L06_CDS_2440 | -
TRDR | trdox + H+ + NADPH <=> NADP + trdrd | cytosol_0 | 1.8.1.9 | AAA027L06_CDS_2104 | -